1431450.3 (emmamglass/PATHGENN): Drug metabolism - other enzymes
Organism: Helicobacter pylori PMSS1
4 reactions and 4 genes.
The model file names no subsystems; reactions are grouped by the subsystem or pathway that their identifiers have in BiGG, VMH, KEGG or MetaCyc, so a group may be only a fragment of its pathway.
Gene identifiers with a prefix, such as hhe:HH_1352, appear to be sequence matches in KEGG and can belong to other species.

- 2-Fluoro-3-ureidopropionic acid + H2O + 2 H+ → alpha-Fluoro-beta-alanine + CO2 + NH3 in the cytosol. alpha-fluoro-beta-ureidopropionic acid amidohydrolase (EC 3.5.1.6), encoded by hhe:HH_1352.
- 6-Thioinosine 5'-monophosphate + H2O + NAD ⇌ 6-Thioxanthine 5'-monophosphate + NADH + H+ in the cytosol. 6-thioinosine 5'-monophosphate:NAD+ oxidoreductase (EC 1.1.1.205), encoded by hpy:HP0829.
- 6-Thioxanthine 5'-monophosphate + H2O + ATP + L-Glutamine ⇌ 6-Thioguanosine monophosphate + PPi + AMP + L-Glutamate + 3 H+ in the cytosol. 6-Thioxanthine 5'-Monophosphate:L-Glutamine Amido-Ligase (Amp-Forming) (EC 6.3.5.2), encoded by hpg:HPG27_988.
- 5'-Deoxy-5-fluorocytidine + H2O + H+ ⇌ Doxifluridine + NH3 in the cytosol. 5'-deoxy-5-fluorocytidine aminohydrolase (EC 3.5.4.5), encoded by dau:Daud_2046.